One subsystem of 794851.3 (emmamglass/PATHGENN), a genome-scale metabolic model of Helicobacter pylori Sat464: 6 reactions and 5 genes.
The model file names no subsystems; reactions are grouped by the subsystem or pathway that their identifiers have in BiGG, VMH, KEGG or MetaCyc, so a group may be only a fragment of its pathway.
The model names genes by KEGG entries, such as hpt:HPSAT_03800. These are probably homologs, not this organism's own genes.

1. 6-Carboxyhexanoyl-Coa:L-Alanine C-Carboxyhexanoyltransferase (Decarboxylating), EC 2.3.1.47
   Pimeloyl-CoA + L-Alanine + H+ <-> 8-Amino-7-oxononanoate + CoA + CO2  (cytosol)
   Genes: hpt:HPSAT_03800

2. 7,8-diaminonanoate transaminase, EC 2.6.1.62
   S-Adenosyl-L-methionine + 8-Amino-7-oxononanoate <-> S-Adenosyl-4-methylthio-2-oxobutanoate + 7-8-Diaminononanoate  (cytosol)
   Genes: hpt:HPSAT_04795

3. 7,8-Diaminononanoate:carbon-dioxide cyclo-ligase, EC 6.3.3.3
   7-8-Diaminononanoate + ATP + CO2 -> Dethiobiotin + ADP + Phosphate + 3 H+  (cytosol)
   Genes: hpt:HPSAT_00140

4. Biotin:CoA ligase (AMP-forming), EC 6.2.1.11, 6.3.4.10, 6.3.4.11
   BIOT + ATP -> Biotinyl-5-AMP + PPi  (cytosol)
   Genes: hpt:HPSAT_05470

5. Biotinyl-5'-AMP:apo-[carboxylase] ligase (AMP-forming), EC 6.3.4.10, 6.3.4.11, 6.3.4.15
   Apo-[carboxylase] + Biotinyl-5-AMP <-> Holo-[carboxylase] + AMP + 2 H+  (cytosol)
   Genes: hpt:HPSAT_05470

6. S-Adenosyl-L-Methionine:Malonyl-Coa O-Methyltransferase, EC 2.1.1.197
   Malonyl-CoA + S-Adenosyl-L-methionine <-> Malonyl-CoA methyl ester + S-Adenosyl-homocysteine  (cytosol)
   Genes: hpt:HPSAT_06055

Genes: hpt:HPSAT_00140, hpt:HPSAT_03800, hpt:HPSAT_05470, hpt:HPSAT_04795, hpt:HPSAT_06055

Subsystem: Biotin metabolism